2702.435 (emmamglass/bacterialvaginosis_interactions): Pentose phosphate pathway
Organism: Gardnerella vaginalis
16 reactions and 23 genes.
The model file names no subsystems; reactions are grouped by the subsystem or pathway that their identifiers have in BiGG, VMH, KEGG or MetaCyc, so a group may be only a fragment of its pathway.
Gene identifiers with a prefix, such as mbj:KQ51_01759, appear to be sequence matches in KEGG and can belong to other species.

1. Ribokinase, EC 2.7.1.15
   D-Ribose + ATP <=> ribose-5-phosphate + ADP + H+  (cytosol)
   Genes: mbj:KQ51_01759 or gvh:HMPREF9231_0080 or gvh:HMPREF9231_0149 or gvg:HMPREF0421_21161 or phau:PH4a_17015

2. 5-phosphoribose pyrophosphorylase, EC 2.7.6.1
   ATP + ribose-5-phosphate <=> PRPP + AMP + H+  (cytosol)
   Genes: gvg:HMPREF0421_20861 or gvg:HMPREF0421_21160

3. 5-phosphoribose isomerase, EC 5.3.1.6
   ribose-5-phosphate <=> D-Ribulose5-phosphate  (cytosol)
   Genes: gvg:HMPREF0421_20386

4. Phosphogluconate Dehydrogenase (Decarboxylating), EC 1.1.1.351, 1.1.1.44
   NADP + 6-Phospho-D-gluconate <=> D-Ribulose5-phosphate + NADPH + CO2  (cytosol)
   Genes: gvh:HMPREF9231_0192 or snu:SPNA45_01674 or gvg:HMPREF0421_20299

5. Erythrose-4-Phosphate Epimerase, EC 5.1.3.1
   D-Ribulose5-phosphate <=> D-Xylulose5-phosphate  (cytosol)
   Genes: gvg:HMPREF0421_20813

6. Transketolase, EC 2.2.1.1
   D-Xylulose5-phosphate + alpha-D-Ribose 5-phosphate <=> Glyceraldehyde3-phosphate + Sedoheptulose7-phosphate  (cytosol)
   Genes: gvh:HMPREF9231_0780 or apv:Apar_0129

7. Transaldolase, EC 2.2.1.2
   Glyceraldehyde3-phosphate + Sedoheptulose7-phosphate <=> D-Erythrose4-phosphate + D-fructose-6-phosphate  (cytosol)
   Genes: gvg:HMPREF0421_20790

8. D-Fructose 6-phosphate:D-glyceraldehyde-3-phosphate glycolaldehyde transferase, EC 2.2.1.1
   D-Xylulose5-phosphate + D-Erythrose4-phosphate <=> Glyceraldehyde3-phosphate + 6-O-phosphonato-beta-D-fructofuranose  (cytosol)
   Genes: gvh:HMPREF9231_0780 or apv:Apar_0129

9. 2-Deoxy-D-Ribose-5-Phosphate Acetaldehyde-Lyase (D-Glyceraldehyde-3-Phosphate-Forming), EC 4.1.2.4
   deoxyribose-5-phosphate <=> Acetaldehyde + Glyceraldehyde3-phosphate  (cytosol)
   Genes: gvh:HMPREF9231_0152

10. D-Xylulose 5-Phosphate D-Glyceraldehyde-3-Phosphate-Lyase (Adding Phosphate; Acetyl-Phosphate-Forming), EC 4.1.2.22, 4.1.2.9
   Phosphate + D-Xylulose5-phosphate => H2O + Glyceraldehyde3-phosphate + Acetylphosphate  (cytosol)
   Genes: gvg:HMPREF0421_20576

11. Gluconokinase, EC 2.7.1.12
   GLCN + ATP <=> 6-Phospho-D-gluconate + ADP + H+  (cytosol)
   Genes: gvg:HMPREF0421_20297

12. 6-Phosphogluconolactonase, EC 3.1.1.31
   6-phospho-D-glucono-1-5-lactone + H2O <=> H+ + 6-Phospho-D-gluconate  (cytosol)
   Genes: gvg:HMPREF0421_21328

13. Phosphoglucomutase, EC 5.4.2.2, 5.4.2.7
   Ribose 1-phosphate <=> alpha-D-Ribose 5-phosphate  (cytosol)
   Genes: gvg:HMPREF0421_20388 or jaz:YQ44_22100 or stur:STURON_00823

14. 2-Deoxy-D-ribose 1-phosphate 1,5-phosphomutase, EC 5.4.2.7
   deoxyribose-1-phosphate <=> deoxyribose-5-phosphate  (cytosol)
   Genes: jaz:YQ44_22100

15. Deoxyribokinase, EC 2.7.1.15
   deoxyribose-5-phosphate + ADP + H+ <=> Thyminose + ATP  (cytosol)
   Genes: mbj:KQ51_01759 or gvh:HMPREF9231_0080 or gvh:HMPREF9231_0149 or gvg:HMPREF0421_21161 or phau:PH4a_17015

16. 6-phosphoglucose dehydrogenase, EC 1.1.1.49
   NADP + beta-D-Glucose 6-phosphate <=> NADPH + H+ + 6-phospho-D-glucono-1-5-lactone  (cytosol)
   Genes: gvg:HMPREF0421_21326

Genes: mbj:KQ51_01759, gvh:HMPREF9231_0080, gvh:HMPREF9231_0149, gvg:HMPREF0421_21161, phau:PH4a_17015, gvg:HMPREF0421_20297, gvg:HMPREF0421_20861, gvg:HMPREF0421_21160, gvh:HMPREF9231_0192, snu:SPNA45_01674, gvg:HMPREF0421_20299, gvg:HMPREF0421_20790, gvg:HMPREF0421_21328, gvg:HMPREF0421_20813, gvg:HMPREF0421_20388, jaz:YQ44_22100, stur:STURON_00823, gvh:HMPREF9231_0780, apv:Apar_0129, gvh:HMPREF9231_0152, gvg:HMPREF0421_20576, gvg:HMPREF0421_20386, gvg:HMPREF0421_21326